Exchange/demand reaction in Streptococcus pneumoniae GA56113
Subsystem of AGORA2 Streptococcus pneumoniae GA56113, a genome-scale metabolic model of Streptococcus pneumoniae GA56113, version 2.01. It holds 157 reactions and 109 genes.

1. Demand for ATP, Cytosolic (DM_atp_c_)
   ATP + Water => ADP + proton + hydrogenphosphate  (cytosol)
   MetaNetX MNXR892

2. DNA replication (dreplication)
   => DNA replication  (cytosol)
   Genes: unknown gene and CN22_RS09435 and CN22_RS10565 and CN22_RS09230 and CN22_RS08660 and CN22_RS07935 and CN22_RS07330 and CN22_RS07610 and CN22_RS08875 and CN22_RS08735 and CN22_RS09360 and CN22_RS11550 and unknown gene and CN22_RS07110 and CN22_RS12280 and CN22_RS08855 and CN22_RS11680 and CN22_RS12285 and CN22_RS07740 and CN22_RS07525 and CN22_RS14235 and CN22_RS14240 and CN22_RS07535

3. Protein biosynthesis (pbiosynthesis)
   => Protein biosynthesis  (cytosol)
   Genes: CN22_RS04685 and CN22_RS05465 and CN22_RS11295 and CN22_RS0103290 and CN22_RS04625 and CN22_RS05030 and CN22_RS13735 and CN22_RS09615 and CN22_RS04630 and CN22_RS09585 and CN22_RS04675 and CN22_RS14350 and CN22_RS04660 and CN22_RS04620 and CN22_RS10560 and CN22_RS11165 and CN22_RS04645 and CN22_RS04690 and CN22_RS08825 and CN22_RS14045 and CN22_RS13675 and CN22_RS04650 and CN22_RS08820 and CN22_RS05025 and CN22_RS09720 and CN22_RS04735 and CN22_RS05595 and CN22_RS04665 and CN22_RS12895 and CN22_RS05570 and CN22_RS04635 and CN22_RS04745 and CN22_RS04610 and CN22_RS04700 and CN22_RS10255 and unknown gene and CN22_RS04900 and CN22_RS04730 and CN22_RS05580 and CN22_RS04680 and CN22_RS04895 and CN22_RS10570 and CN22_RS05575 and CN22_RS11675 and CN22_RS13640 and CN22_RS06330 and CN22_RS09715 and CN22_RS04655 and CN22_RS07155 and unknown gene and CN22_RS04670 and CN22_RS06375 and CN22_RS06540 and CN22_RS10260 and CN22_RS04640 and CN22_RS04725 and CN22_RS04615 and CN22_RS04605 and CN22_RS14095 and CN22_RS04705 and CN22_RS06320 and CN22_RS08070 and CN22_RS06870 and CN22_RS13425 and CN22_RS13565 and CN22_RS08075 and CN22_RS06270 and CN22_RS09980 and (CN22_RS08130 or CN22_RS13050 or CN22_RS13740) and CN22_RS07450 and CN22_RS14165 and CN22_RS04695 and CN22_RS09845 and CN22_RS07230 and CN22_RS04830 and CN22_RS13465 and CN22_RS04000

4. RNA transcription (rtranscription)
   => RNA transcription  (cytosol)
   Genes: CN22_RS09270 and CN22_RS07180 and CN22_RS10645 and CN22_RS09365 and unknown gene and CN22_RS09265 and CN22_RS12725 and CN22_RS13200 and CN22_RS12730 and CN22_RS08665 and CN22_RS06195 and unknown gene and CN22_RS04740

Boundary reactions, cytosol, leaves the system: 5-deoxyribose; 5-Methylthio-D-ribose; Hydroquinone; Sodium; Ubiquinol-8; teichuronic acid (GlcA + GalNac, 45 repeating unit).

Boundary reactions, cytosol, both ways: 4,5-dihydroxy-2,3-pentanedione; Produced biomass; Peptidoglycan polymer (n-1 subunits).

Boundary reactions, extracellular space, both ways: meso-2,6-Diaminoheptanedioate; 4-Aminobenzoate; 4-Amino-5-hydroxymethyl-2-methylpyrimidine; 7-Aminoclonazepam; Tyr-194 of apo-glycogenin protein (primer for glycogen synthesis); Acetate; Acetaldehyde; N-acetyl-D-glucosamine; N-acetylneuraminate; Adenine; Adenosylcobalamin; L-alanine; L-alanyl-L-aspartate; L-alanyl-L-glutamine; L-alanyl-L-glutamate; L-alanylglycine; L-alanyl-L-histidine; L-alanyl-L-leucine; L-alanyl-L-threonine; 7-Amino Nitrozepam; L-arabinose; Arbutin; L-arginine; L-asparagine; L-aspartate; Biotin; calcium(2+); Cadmium; cellobiose; L-cysteinylglycine; Chloramphenicol; Chloride; Carbon dioxide; Co2+; Cu2+; L-cysteine; Clonazepam; Gemcitabine; 2,2-Difluorodeoxyuridine; Ethanol; formaldehyde; Fe2+; Fe3+; Folate; Formate; D-Fructose; D-Galactose; galactitol; D-Glucosamine; glycolaldehyde; D-glucose; D-glucuronate; L-glutamine; L-glutamate; Glycine; Glycyl-L-asparagine; Glycyl-L-aspartate; glycine betaine; Glycerol; Gly-Cys; Glycyl-L-glutamine; Glycyl-L-glutamate; glycogen, structure 2 (glycogenin-1,6-{7[1,4-Glc], 4[1,4-Glc]}); glycogen, structure 4 (glycogenin-1,6-{2[1,4-Glc], [1,4-Glc]}); glycogen, structure 5 (glycogenin-2[1,4-Glc]); Glycylleucine; Glycyl-L-methionine; Glycylphenylalanine; Glycylproline; Glycyl-L-tyrosine; proton; Water; Hydrogen sulfide; hyaluronan; hyaluronan degradation product 1; hyaluronan biosynthesis, precursor 1; Hg2+; L-histidine; L-isoleucine; Chicory inulin; potassium; Kestose (2 fru, 1 glc inulin-type fructo-oligosaccharide); Kestopentaose (4 fru, 1 glc inulin-type fructo-oligosaccharide); Kestotetraose (3 fru, 1 glc inulin-type fructo-oligosaccharide); L-lactate; Lactulose; Lactose; L-leucine; L-lysine; Maltose; Maltohexaose; maltotriose; D-Mannose; mannotriose (beta-1,4); D-Methionine; L-methionine; L-methionyl-L-alanine; L-methionine-R-sulfoxide; L-Methionine Sulfoxide; magnesium; Mn2+; D-Mannitol; Menaquinone 7; Sodium; Nicotinate; Nicotinamide; Nitrosochloramphenicol; Ammonium; NMN; Nitrate; Nitrazepam, Benzalin, Neozepam; O2; Ornithine; Lead; L-phenylalanine; Protoheme; hydrogenphosphate; (R)-Pantothenate; L-proline; Putrescine; Pyridoxine; Ubiquinone-8; Raffinose; Riboflavin; Salicin; D-glucitol; sulfate; Spermidine; Stachyose; Succinate; Sucrose; Thiamin; L-threonine; trimethylamine; Trimethylamine N-oxide; Trehalose; L-tryptophan; L-tyrosine; uracil; Urea; L-valine; Xanthine; aldehydo-D-xylose; Zinc.

Genes: CN22_RS09435, CN22_RS10565, CN22_RS09230, CN22_RS08660, CN22_RS07935, CN22_RS07330, CN22_RS07610, CN22_RS08875, CN22_RS08735, CN22_RS09360, CN22_RS11550, CN22_RS07110, CN22_RS12280, CN22_RS08855, CN22_RS11680, CN22_RS12285, CN22_RS07740, CN22_RS07525, CN22_RS14235, CN22_RS14240, CN22_RS07535, CN22_RS04685, CN22_RS05465, CN22_RS11295, CN22_RS0103290, CN22_RS04625, CN22_RS05030, CN22_RS13735, CN22_RS09615, CN22_RS04630, CN22_RS09585, CN22_RS04675, CN22_RS14350, CN22_RS04660, CN22_RS04620, CN22_RS10560, CN22_RS11165, CN22_RS04645, CN22_RS04690, CN22_RS08825, CN22_RS14045, CN22_RS13675, CN22_RS04650, CN22_RS08820, CN22_RS05025, CN22_RS09720, CN22_RS04735, CN22_RS05595, CN22_RS04665, CN22_RS12895, CN22_RS05570, CN22_RS04635, CN22_RS04745, CN22_RS04610, CN22_RS04700, CN22_RS10255, CN22_RS04900, CN22_RS04730, CN22_RS05580, CN22_RS04680, CN22_RS04895, CN22_RS10570, CN22_RS05575, CN22_RS11675, CN22_RS13640, CN22_RS06330, CN22_RS09715, CN22_RS04655, CN22_RS07155, CN22_RS04670, CN22_RS06375, CN22_RS06540, CN22_RS10260, CN22_RS04640, CN22_RS04725, CN22_RS04615, CN22_RS04605, CN22_RS14095, CN22_RS04705, CN22_RS06320, CN22_RS08070, CN22_RS06870, CN22_RS13425, CN22_RS13565, CN22_RS08075, CN22_RS06270, CN22_RS09980, CN22_RS08130, CN22_RS13050, CN22_RS13740, CN22_RS07450, CN22_RS14165, CN22_RS04695, CN22_RS09845, CN22_RS07230, CN22_RS04830, CN22_RS13465, CN22_RS04000, CN22_RS09270, CN22_RS07180, CN22_RS10645, CN22_RS09365, CN22_RS09265, CN22_RS12725, CN22_RS13200, CN22_RS12730, CN22_RS08665, CN22_RS06195, CN22_RS04740